AGORA2 Escherichia coli str K 12 substr MG1655: Terpenoid backbone biosynthesis
Organism: Escherichia coli str K 12 substr MG1655
15 reactions and 8 genes.

reaction | equation | compartment | EC | gene rule | PMID
1-deoxy-D-xylulose 5-phosphate synthase | Glyceraldehyde 3-phosphate + proton + Pyruvate => Carbon dioxide + 1-deoxy-D-xylulose 5-phosphate | cytosol | 4.1.3.37 | 511145.12.436.peg | -
1-deoxy-D-xylulose reductoisomerase, reversible | 1-deoxy-D-xylulose 5-phosphate + proton + Nicotinamide adenine dinucleotide phosphate - reduced <=> 2-C-methyl-D-erythritol 4-phosphate + Nicotinamide adenine dinucleotide phosphate | cytosol | 1.1.1.267 | 511145.12.peg.179 | -
2-C-methyl-D-erythritol 4-phosphate cytidylyltransferase | 2-C-methyl-D-erythritol 4-phosphate + CTP + proton => 4-(cytidine 5-diphospho)-2-C-methyl-D-erythritol + Diphosphate | cytosol | 2.7.7.60 | 511145.12.peg.2842 | -
4-(cytidine 5-diphospho)-2-C-methyl-D-erythritol kinase | 4-(cytidine 5-diphospho)-2-C-methyl-D-erythritol + ATP => 2-phospho-4-(cytidine 5-diphospho)-2-C-methyl-D-erythritol + ADP + proton | cytosol | 2.7.1.148 | 511145.12.peg.1256 | -
2-C-methyl-D-erythritol 2,4-cyclodiphosphate synthase | 2-phospho-4-(cytidine 5-diphospho)-2-C-methyl-D-erythritol => 2-C-methyl-D-erythritol 2,4-cyclodiphosphate + CMP | cytosol | 4.6.1.12 | 511145.12.peg.2841 | -
2C-methyl-D-erythritol 2,4 cyclodiphosphate dehydratase | 2-C-methyl-D-erythritol 2,4-cyclodiphosphate + Nicotinamide adenine dinucleotide - reduced => 1-hydroxy-2-methyl-2-(E)-butenyl 4-diphosphate + Water + Nicotinamide adenine dinucleotide | cytosol | 1.17.7.1 | 511145.12.peg.2614 | -
1-hydroxy-2-methyl-2-(E)-butenyl 4-diphosphate reductase (dmpp) | 1-hydroxy-2-methyl-2-(E)-butenyl 4-diphosphate + proton + Nicotinamide adenine dinucleotide - reduced => Dimethylallyl diphosphate + Water + Nicotinamide adenine dinucleotide | cytosol | 1.17.1.2 | 511145.12.peg.26 | -
4-hydroxy-3-methylbut-2-enyl diphosphate reductase (NADP), reversible | 1-hydroxy-2-methyl-2-(E)-butenyl 4-diphosphate + proton + Nicotinamide adenine dinucleotide phosphate - reduced <=> Dimethylallyl diphosphate + Water + Nicotinamide adenine dinucleotide phosphate | cytosol | 1.17.1.2 | 511145.12.peg.26 | -
1-hydroxy-2-methyl-2-(E)-butenyl 4-diphosphate reductase (ipdp) | 1-hydroxy-2-methyl-2-(E)-butenyl 4-diphosphate + proton + Nicotinamide adenine dinucleotide - reduced => Water + Isopentenyl diphosphate + Nicotinamide adenine dinucleotide | cytosol | 1.17.1.2 | 511145.12.peg.26 | -
geranylgeranyltranstransferase | 2-trans,6-trans,10-trans-geranylgeranyl diphosphate(3-) + Isopentenyl diphosphate => all-trans-Pentaprenyl diphosphate + Diphosphate | cytosol | 2.5.1.81 | 511145.12.peg.3281 | -
trans-pentaprenyltranstransferase | Isopentenyl diphosphate + all-trans-Pentaprenyl diphosphate => all-trans-Hexaprenyl diphosphate + Diphosphate | cytosol | 2.5.1.90 | 511145.12.peg.3281 | -
trans-hexaprenyltranstransferase | all-trans-Hexaprenyl diphosphate + Isopentenyl diphosphate => all-trans-Heptaprenyl diphosphate + Diphosphate | cytosol | 2.5.1.30 | 511145.12.peg.3281 | -
all-trans-Heptaprenyltransferase | all-trans-Heptaprenyl diphosphate + Isopentenyl diphosphate => all-trans-Octaprenyl diphosphate + Diphosphate | cytosol | 2.5.1.90 | 511145.12.peg.3281 | -
prenyl transferase | Farnesyl diphosphate + 4 Isopentenyl diphosphate => all-trans-Heptaprenyl diphosphate + 4 Diphosphate | cytosol | 2.5.1.30 | - | -
isopentenyl-diphosphateNAD(P)+ oxidoreductase | 1-hydroxy-2-methyl-2-(E)-butenyl 4-diphosphate + proton + Nicotinamide adenine dinucleotide phosphate - reduced => Water + Isopentenyl diphosphate + Nicotinamide adenine dinucleotide phosphate | cytosol | 1.17.1.2 | 511145.12.peg.26 | -